Cholesterol metabolism in Cutibacterium acnes SK137
Subsystem of AGORA2 Cutibacterium acnes SK137, a genome-scale metabolic model of Cutibacterium acnes SK137, version 2.01. It holds 4 reactions and 3 genes.

1. Dimethylallyltranstransferase, EC 2.5.1.1
   Dimethylallyl diphosphate + Isopentenyl diphosphate => Geranyl diphosphate + Diphosphate  (cytosol)
   Genes: unknown genes and HMPREF0675_RS03875
   Rhea 22411; KEGG R01658; MetaNetX MNXR97512

2. Geranyltranstransferase, EC 2.5.1.10
   Geranyl diphosphate + Isopentenyl diphosphate => Farnesyl diphosphate + Diphosphate  (cytosol)
   Genes: HMPREF0675_RS09590 or unknown genes and HMPREF0675_RS03875 and unknown gene)
   Rhea 19364; KEGG R02003; MetaNetX MNXR99634

3. Farnesyltranstransferase, EC 2.5.1.29
   Farnesyl diphosphate + Isopentenyl diphosphate => 2-trans,6-trans,10-trans-geranylgeranyl diphosphate(3-) + Diphosphate  (cytosol)
   Genes: HMPREF0675_RS09590 or HMPREF0675_RS03875
   MetaNetX MNXR55435

4. Squalene epoxidase (nad[c])
   H+ + NADH + O2 + squalene => (S)-2,3-epoxysqualene + H2O + NAD+  (cytosol)
   Genes: WP_002516078.1
   MetaNetX MNXR4898

Genes: HMPREF0675_RS03875, HMPREF0675_RS09590, WP_002516078.1